One subsystem of Path2Models BMID000000142692, a genome-scale metabolic model of Borrelia afzelii HLJ01: 8 reactions and 6 genes.
The model assigns no subsystems; reactions are grouped by the KEGG pathway of their KEGG reaction, so a group may be only a fragment of its pathway. Arrows are two-way because the pipeline did not curate directions.

reaction | equation | compartment | EC | gene rule | PMID
D-fructose-1,6-bisphosphate D-glyceraldehyde-3-phosphate-lyase (glycerone-phosphate-forming) | D-fructofuranose 1,6-bisphosphate(4-) <-> D-glyceraldehyde 3-phosphate + glycerone phosphate | intracellular | 4.1.2.13 | BafHLJ01_0487 | -
D-glyceraldehyde-3-phosphate:NAD+ oxidoreductase (phosphorylating) | H(+) + NADH(2-) + 3-phosphonato-D-glyceroyl phosphate(4-) <-> D-glyceraldehyde 3-phosphate + NAD(+) + phosphate | intracellular | 1.2.1.12, 1.2.1.13, 1.2.1.59 | BafHLJ01_0059 | -
D-glyceraldehyde-3-phosphate aldose-ketose-isomerase | glycerone phosphate <-> D-glyceraldehyde 3-phosphate | intracellular | 5.3.1.1 | BafHLJ01_0057 | -
D-glyceraldehyde-3-phosphate:NADP+ oxidoreductase (phosphorylating) | H(+) + 3-phosphonato-D-glyceroyl phosphate(4-) + NADPH <-> NADP(+) + D-glyceraldehyde 3-phosphate + phosphate | intracellular | 1.2.1.13, 1.2.1.59 | BafHLJ01_0059 | -
Sedoheptulose 1,7-bisphosphate D-glyceraldehyde-3-phosphate-lyase | D-erythrose 4-phosphate(2-) + glycerone phosphate <-> sedoheptulose 1,7-bisphosphate(4-) | intracellular | 4.1.2.-, 4.1.2.13 | BafHLJ01_0487 | -
ATP:3-phospho-D-glycerate 1-phosphotransferase | 3-phosphonato-D-glyceroyl phosphate(4-) + ADP <-> 3-phospho-D-glycerate + ATP | intracellular | 2.7.2.3 | BafHLJ01_0058 | -
D-ribose-5-phosphate aldose-ketose-isomerase | D-ribulose 5-phosphate(2-) <-> D-ribose 5-phosphate | intracellular | 5.3.1.20, 5.3.1.6 | BafHLJ01_0725 | -
D-Fructose-1,6-bisphosphate 1-phosphohydrolase | H2O + D-fructofuranose 1,6-bisphosphate(4-) <-> beta-D-fructofuranose 6-phosphate(2-) + phosphate | intracellular | 3.1.3.11 | BafHLJ01_0798 | -

Subsystem: Carbon fixation in photosynthetic organisms